Cardiolipin Biosynthesis CL(16:1(9Z)/22:6(4Z,7Z,10Z,13Z,16Z,19Z)/22:5(4Z,7Z,10Z,13Z,16Z)/22:6(4Z,7Z,10Z,13Z,16Z,19Z)) (SMP0027914, PW028791)

Organism: Homo sapiens
Category: Metabolic

Description
Cardiolipin (CL) is an important component of the inner mitochondrial membrane where it constitutes about 20% of the total lipid composition. It is essential for the optimal function of numerous enzymes that are involved in mitochondrial energy metabolism. (Wikipedia) Cardiolipin biosynthesis occurs mainly in the mitochondria, but there also exists an alternative synthesis route for CDP-diacylglycerol that takes place in the endoplasmic reticulum. This second route may supplement this pathway. All membrane-localized enzymes are coloured dark green in the image. First, dihydroxyacetone phosphate (or glycerone phosphate) from glycolysis is used by the cytosolic enzyme glycerol-3-phosphate dehydrogenase [NAD(+)] to synthesize sn-glycerol 3-phosphate. Second, the mitochondrial outer membrane enzyme glycerol-3-phosphate acyltransferase esterifies an acyl-group to the sn-1 position of sn-glycerol 3-phosphate to form 1-acyl-sn-glycerol 3-phosphate (lysophosphatidic acid or LPA). Third, the enzyme 1-acyl-sn-glycerol-3-phosphate acyltransferase converts LPA into phosphatidic acid (PA or 1,2-diacyl-sn-glycerol 3-phosphate) by esterifying an acyl-group to the sn-2 position of the glycerol backbone. PA is then transferred to the inner mitochondrial membrane to continue cardiolipin synthesis. Fourth, magnesium-dependent phosphatidate cytidylyltransferase catalyzes the conversion of PA into CDP-diacylglycerol. Fifth, CDP-diacylglycerol--glycerol-3-phosphate 3-phosphatidyltransferase synthesizes phosphatidylglycerophosphate (PGP). Sixth, phosphatidylglycerophosphatase and protein-tyrosine phosphatase dephosphorylates PGP to form phosphatidylglycerol (PG). Last, cardiolipin synthase catalyzes the synthesis of cardiolipin by transferring a phosphatidyl group from a second CDP-diacylglycerol to PG. It requires a divalent metal cation cofactor.

Steps
1. NADH + Dihydroxyacetone phosphate + Hydrogen Ion => NAD + Glycerol 3-phosphate; enzyme: Glycerol-3-phosphate dehydrogenase [NAD(+)], cytoplasmic (GPD1)
2. Palmitoleyl-CoA + Glycerol 3-phosphate => Coenzyme A + LPA(16:1(9Z)/0:0); enzyme: Glycerol-3-phosphate acyltransferase 1, mitochondrial (GPAM)
3. Docosahexaenoyl-CoA + LPA(16:1(9Z)/0:0) => Coenzyme A + PA(16:1(9Z)/22:6(4Z,7Z,10Z,13Z,16Z,19Z)); enzyme: 1-acyl-sn-glycerol-3-phosphate acyltransferase epsilon (AGPAT5)
4. PA(16:1(9Z)/22:6(4Z,7Z,10Z,13Z,16Z,19Z)) + Cytidine triphosphate => CDP-DG(16:1(9Z)/22:6(4Z,7Z,10Z,13Z,16Z,19Z)) + Pyrophosphate; enzyme: Phosphatidate cytidylyltransferase 2 (CDS2); EC 2.7.7.41
5. CDP-DG(16:1(9Z)/22:6(4Z,7Z,10Z,13Z,16Z,19Z)) + Glycerol 3-phosphate => PGP(16:1(9Z)/22:6(4Z,7Z,10Z,13Z,16Z,19Z)) + Cytidine monophosphate; enzyme: CDP-diacylglycerol--glycerol-3-phosphate 3-phosphatidyltransferase, mitochondrial (PGS1); EC 2.7.8.5
6. PGP(16:1(9Z)/22:6(4Z,7Z,10Z,13Z,16Z,19Z)) + Water => PG(16:1(9Z)/22:6(4Z,7Z,10Z,13Z,16Z,19Z)) + Phosphate; enzyme: Phosphatidylglycerophosphatase and protein-tyrosine phosphatase 1 (PTPMT1)
7. PG(16:1(9Z)/22:6(4Z,7Z,10Z,13Z,16Z,19Z)) + CDP-DG(22:5(4Z,7Z,10Z,13Z,16Z)/22:6(4Z,7Z,10Z,13Z,16Z,19Z)) => CL(16:1(9Z)/22:6(4Z,7Z,10Z,13Z,16Z,19Z)/22:5(4Z,7Z,10Z,13Z,16Z)/22:6(4Z,7Z,10Z,13Z,16Z,19Z)) + Cytidine monophosphate; enzyme: Cardiolipin synthase (CRLS1)

Linked pathways
Glycolysis via Dihydroxyacetone phosphate

Proteins
Phosphatidate cytidylyltransferase 2 (CDS2, O95674); Cardiolipin synthase (CRLS1, Q9UJA2); CDP-diacylglycerol--glycerol-3-phosphate 3-phosphatidyltransferase, mitochondrial (PGS1, Q32NB8); Glycerol-3-phosphate acyltransferase 1, mitochondrial (GPAM, Q9HCL2); Glycerol-3-phosphate dehydrogenase [NAD(+)], cytoplasmic (GPD1, P21695); Phosphatidylglycerophosphatase and protein-tyrosine phosphatase 1 (PTPMT1, Q8WUK0); 1-acyl-sn-glycerol-3-phosphate acyltransferase epsilon (AGPAT5, Q9NUQ2)

Metabolites
CDP-DG(16:1(9Z)/22:6(4Z,7Z,10Z,13Z,16Z,19Z)); CDP-DG(22:5(4Z,7Z,10Z,13Z,16Z)/22:6(4Z,7Z,10Z,13Z,16Z,19Z)); CL(16:1(9Z)/22:6(4Z,7Z,10Z,13Z,16Z,19Z)/22:5(4Z,7Z,10Z,13Z,16Z)/22:6(4Z,7Z,10Z,13Z,16Z,19Z)); Coenzyme A; Cytidine monophosphate; Cytidine triphosphate; Dihydroxyacetone phosphate; Docosahexaenoyl-CoA; Glycerol 3-phosphate; Hydrogen Ion; LPA(16:1(9Z)/0:0); NAD; NADH; PA(16:1(9Z)/22:6(4Z,7Z,10Z,13Z,16Z,19Z)); PG(16:1(9Z)/22:6(4Z,7Z,10Z,13Z,16Z,19Z)); PGP(16:1(9Z)/22:6(4Z,7Z,10Z,13Z,16Z,19Z)); Palmitoleyl-CoA; Phosphate; Pyrophosphate; Water

References
PMID 16678169, PMID 21173190, PMID 22409430, PMID 18238778, PMID 16460752, PMID 24549054, PMID 7772607, PMID 14702039, PMID 17974005